blankName (saracardoso/Metabolic_Models): Bile acid biosynthesis (part 1 of 2)
Organism: Homo sapiens
230 reactions and 97 genes.

- cholesterol + H+ + NADPH + O2 -> 7alpha-hydroxycholesterol + H2O + NADP+ in the endoplasmic reticulum. MAR01581 (EC 1.14.13.17), encoded by CYP7A1. PMID 1591235, 2106520, 7288293. Closed in the default model.
- 7alpha-hydroxycholesterol + NAD+ -> 7alpha-hydroxycholest-4-en-3-one + H+ + NADH in the endoplasmic reticulum. MAR01584 (EC 1.1.1.181), encoded by HSD3B7. Closed in the default model.
- 7alpha-hydroxycholest-4-en-3-one + H+ + NADPH + O2 -> 7alpha,12alpha-dihydroxycholest-4-en-3-one + H2O + NADP+ in the endoplasmic reticulum. MAR01589 (EC 1.14.13.95), encoded by CYP8B1. PMID 1591235, 6806291. Closed in the default model.
- 7alpha-hydroxycholest-4-en-3-one + H+ + NADH + O2 -> 7alpha,12alpha-dihydroxycholest-4-en-3-one + H2O + NAD+ in the endoplasmic reticulum. MAR01590 (EC 1.14.13.95), encoded by CYP8B1. Closed in the default model.
- 7alpha-hydroxycholesterol + NADP+ -> 7alpha-hydroxycholest-4-en-3-one + H+ + NADPH in the endoplasmic reticulum. MAR01585 (EC 1.1.1.181), encoded by HSD3B7. PMID 12679481. Closed in the default model.
- 7alpha,12alpha-dihydroxycholest-4-en-3-one + H+ + NADPH -> 7alpha,12alpha-dihydroxy-5beta-cholestan-3-one + NADP+ in the cytosol. MAR01595 (EC 1.3.1.3, 1.3.99.6), encoded by AKR1D1. PMID 7508385. Closed in the default model.
- 7alpha,12alpha-dihydroxy-5beta-cholestan-3-one + H+ + NADH -> 5beta-cholestan-3alpha,7alpha,12alpha-triol + NAD+ in the cytosol. MAR01598 (EC 1.1.1.50), encoded by AKR1C4. PMID 1591235, 3459552. Closed in the default model.
- 5beta-cholestan-3alpha,7alpha,12alpha-triol + H+ + NADPH + O2 -> 5beta-cholestane-3alpha,7alpha,12alpha,26-tetrol + H2O + NADP+ in the cytosol. MAR01604 (EC 1.14.13.15), encoded by CYP27A1. PMID 1591235, 271969, 4026854, 7077149. Closed in the default model.
- 5beta-cholestane-3alpha,7alpha,12alpha,26-tetrol + NAD+ -> 3alpha,7alpha,12alpha-trihydroxy-5beta-cholestan-26-al + H+ + NADH in the cytosol. MAR01608 (EC 1.14.13.15), encoded by CYP27A1. PMID 1591235, 6338006. Closed in the default model.
- 3alpha,7alpha,12alpha-trihydroxy-5beta-cholestan-26-al + H2O + NAD+ -> 3alpha,7alpha,12alpha-trihydroxy-5beta-cholestanate + 2 H+ + NADH in the cytosol. MAR01611 (EC 1.14.13.15), encoded by CYP27A1. PMID 1591235, 5723340, 5914340. Closed in the default model.
- 3alpha,7alpha,12alpha-trihydroxy-5beta-cholestanate + ATP + CoA -> 25(R)THCA-CoA + AMP + PPi in the cytosol. MAR01627 (EC 6.2.1.7), encoded by SLC27A5 or SLC27A2. PMID 10479480, 10749848, 11980911.
- 3alpha,7alpha,12alpha-trihydroxy-5beta-cholestanate + 2 H+ + NADH -> H2O + NAD+ + 3alpha,7alpha,12alpha-trihydroxy-5beta-cholestan-27-al in the cytosol. Aldehyde Dehydrogenase (NAD+) (EC 1.2.1.3), encoded by ALDH3A1 or ALDH9A1. PMID 1591235. Closed in the default model.
- H2O + NADP+ + 3alpha,7alpha,12alpha-trihydroxy-5beta-cholestan-27-al -> 3alpha,7alpha,12alpha-trihydroxy-5beta-cholestanate + 2 H+ + NADPH in the cytosol. RE2626C, no gene assigned. PMID 9210654, 9660774. Closed in the default model.
- 3alpha,7alpha,12alpha-trihydroxy-5beta-cholestan-26-al + H+ + NADH -> 5beta-cholestane-3alpha,7alpha,12alpha,27-tetraol + NAD+ in the cytosol. MAR01803 (EC 1.14.13.15), encoded by CYP27A1. PMID 9660774. Closed in the default model.
- 5beta-cholestane-3alpha,7alpha,12alpha,27-tetraol + H+ + NADPH + O2 -> 5beta-cholestane-3alpha,7alpha,12alpha,27,27-pentaol + H2O + NADP+ in the cytosol. MAR01804 (EC 1.14.13.-), encoded by CYP2E1 or CYP27A1. PMID 9210654, 9660774. Closed in the default model.
- 5beta-cholestane-3alpha,7alpha,12alpha,27,27-pentaol -> H2O + 3alpha,7alpha,12alpha-trihydroxy-5beta-cholestan-27-al in the cytosol. RE3252C, no gene assigned. PMID 9210654, 9660774. Closed in the default model.
- 5beta-cholestane-3alpha,7alpha,12alpha,26-tetrol + H+ + NADPH + O2 -> 5beta-cholestane-3alpha,7alpha,12alpha,27,27-pentaol + H2O + NADP+ in the cytosol. RE3251C, no gene assigned. PMID 9210654, 9660774. Closed in the default model.
- 7alpha,12alpha-dihydroxy-5beta-cholestan-3-one + H+ + NADPH -> 5beta-cholestan-3alpha,7alpha,12alpha-triol + NADP+ in the cytosol. MAR01599 (EC 1.1.1.50, 1.1.1.213), encoded by AKR1C2 or AKR1C1 or AKR1C3 or AKR1C4. PMID 1591235, 3459552. Closed in the default model.
- 5beta-cholestan-3alpha,7alpha,12alpha-triol + H+ + NADPH + O2 -> 5beta-cholestane-3alpha,7alpha,12alpha,26-tetrol + H2O + NADP+ in the mitochondria. MAR01605 (EC 1.14.13.15), encoded by CYP27A1. PMID 1708392, 2019602, 9660774. Closed in the default model.
- 5beta-cholestane-3alpha,7alpha,12alpha,26-tetrol + NAD+ -> 3alpha,7alpha,12alpha-trihydroxy-5beta-cholestan-26-al + H+ + NADH in the mitochondria. MAR01609 (EC 1.14.13.15), encoded by CYP27A1. Closed in the default model.
- 3alpha,7alpha,12alpha-trihydroxy-5beta-cholestan-26-al + NADH + O2 -> 3alpha,7alpha,12alpha-trihydroxy-5beta-cholestanate + H2O + NAD+ in the mitochondria. MAR01613 (EC 1.14.13.15), encoded by CYP27A1. Closed in the default model.
- 3alpha,7alpha,12alpha-trihydroxy-5beta-cholestan-27-al + H2O + NADP+ <-> 3alpha,7alpha,12alpha-trihydroxy-5beta-cholestanate + 2 H+ + NADPH in the mitochondria. RE2626M, encoded by CYP27A1. PMID 9210654, 9660774.
- 3alpha,7alpha,12alpha-trihydroxy-5beta-cholestanate + 2 H+ + NADH -> 3alpha,7alpha,12alpha-trihydroxy-5beta-cholestan-27-al + H2O + NAD+ in the mitochondria. Aldehyde Dehydrogenase (NAD+) (EC 1.2.1.3), encoded by ALDH2 or ALDH1B1 or ALDH7A1. PMID 1591235. Closed in the default model.
- 3alpha,7alpha,12alpha-trihydroxy-5beta-cholestan-27-al + H+ + NADH <-> 5beta-cholestane-3alpha,7alpha,12alpha,27-tetraol + NAD+ in the mitochondria. MAR01806 (EC 1.14.13.15), encoded by CYP27A1. PMID 9660774.
- 5beta-cholestan-3alpha,7alpha,12alpha-triol + H+ + NADPH + O2 <-> 5beta-cholestane-3alpha,7alpha,12alpha,27-tetraol + H2O + NADP+ in the mitochondria. MAR01802 (EC 1.14.13.-), encoded by CYP2E1 or CYP27A1. PMID 9660774, 9660774, 9210654.
- 5beta-cholestane-3alpha,7alpha,12alpha,27-tetraol + H+ + NADPH + O2 -> 5beta-cholestane-3alpha,7alpha,12alpha,27,27-pentaol + H2O + NADP+ in the mitochondria. MAR01805 (EC 1.14.13.-), encoded by CYP2E1 or CYP27A1. PMID 9210654, 9660774. Closed in the default model.
- 3alpha,7alpha,12alpha-trihydroxy-5beta-cholestan-27-al + H2O -> 5beta-cholestane-3alpha,7alpha,12alpha,27,27-pentaol in the mitochondria. MAR01807 (EC 1.14.13.15), encoded by CYP27A1. PMID 9210654, 9660774. Closed in the default model.
- 3alpha,7alpha,12alpha-trihydroxy-5beta-cholestan-26-al + NADPH + O2 -> 3alpha,7alpha,12alpha-trihydroxy-5beta-cholestanate + H2O + NADP+ in the mitochondria. MAR01614 (EC 1.14.13.15), encoded by CYP27A1. PMID 1708392, 9660774. Closed in the default model.
- 5beta-cholestane-3alpha,7alpha,12alpha,26-tetrol + NADP+ -> 3alpha,7alpha,12alpha-trihydroxy-5beta-cholestan-26-al + H+ + NADPH in the mitochondria. MAR01610 (EC 1.14.13.15), encoded by CYP27A1. PMID 1708392, 9660774. Closed in the default model.
- 5beta-cholestane-3alpha,7alpha,12alpha,26-tetrol + NAD+ -> 3alpha,7alpha,12alpha-trihydroxy-5beta-cholestan-27-al + H+ + NADH in the mitochondria. RE2625M (EC 1.14.13.67), encoded by CYP27A1. PMID 9660774. Closed in the default model.
- 5beta-cholestane-3alpha,7alpha,12alpha,26-tetrol + H+ + NADPH + O2 -> 5beta-cholestane-3alpha,7alpha,12alpha,27,27-pentaol + H2O + NADP+ in the mitochondria. RE3251M, encoded by CYP27A1. PMID 9210654, 9660774. Closed in the default model.
- 3alpha,7alpha,12alpha-trihydroxy-5beta-cholestanate + ATP + CoA -> 25(R)THCA-CoA + AMP + PPi in the endoplasmic reticulum. MAR01624 (EC 6.2.1.7), encoded by SLC27A5 or SLC27A2. PMID 10198260, 3183523, 8301225. Closed in the default model.
- 3alpha,7alpha,12alpha-trihydroxy-5beta-cholestanate + ATP + CoA -> 25(R)THCA-CoA + AMP + PPi in the peroxisome. MAR01625 (EC 6.2.1.7), encoded by SLC27A5 or SLC27A2. Closed in the default model.
- 25(R)THCA-CoA -> 25(S)THCA-CoA in the peroxisome. MAR01632 (EC 5.1.99.4), encoded by AMACR. PMID 11864182, 11060344, 10709654, 11060344, 11060344.
- 25(S)THCA-CoA + FADH2 + O2 -> 3alpha,7alpha,12alpha-trihydroxy-5beta-cholest-24-enoyl-CoA + FAD + 2 H2O in the peroxisome. MAR01638 (EC 1.3.3.6, 1.17.99.-), encoded by ACOX3 or ACOX1.
- 3alpha,7alpha,12alpha-trihydroxy-5beta-cholest-24-enoyl-CoA + H2O -> (24R,25R)3alpha,7alpha,12alpha,24-tetrahydroxy-5beta-cholestanoyl-CoA in the peroxisome. MAR01642 (EC 4.2.1.107), encoded by ACAA1 and EHHADH and HSD17B4. PMID 8902629.
- (24R,25R)3alpha,7alpha,12alpha,24-tetrahydroxy-5beta-cholestanoyl-CoA + NAD+ -> 3alpha,7alpha,12alpha-trihydroxy-5beta-24-oxocholestanoyl-CoA + H+ + NADH in the peroxisome. MAR01646 (EC 1.1.1.35, 1.1.1.211), encoded by ACAA1 and EHHADH and HSD17B4. PMID 11330072.
- 3alpha,7alpha,12alpha-trihydroxy-5beta-24-oxocholestanoyl-CoA + CoA -> choloyl-CoA + propanoyl-CoA in the peroxisome. MAR01652 (EC 2.3.1.176, 2.3.1.16), encoded by ACAA1 or SCP2 or MYO5B. PMID 1121274, 11356164, 6378901.
- choloyl-CoA + H2O -> cholate + CoA + H+ in the peroxisome. MAR01663 (EC 3.1.2.27), encoded by ACOT8. PMID 11454857, 10944470, 10817395, 11673457. Closed in the default model.
- choloyl-CoA + taurine -> CoA + taurocholate in the peroxisome. MAR01667 (EC 2.3.1.65), encoded by BAAT. PMID 10884298, 12239217, 12543708, 15026425, 3741411, 6884990. Closed in the default model.
- choloyl-CoA + glycine -> CoA + glycocholate in the peroxisome. Bile Acid Coenzyme A: Amino Acid N-Acyltransferase (EC 2.3.1.65), encoded by BAAT. Closed in the default model.
- 3alpha,7alpha,12alpha-trihydroxy-5beta-cholest-24-enoyl-CoA + H+ + NADPH + O2 -> 3alpha,7alpha,12alpha-trihydroxy-5beta-24-oxocholestanoyl-CoA + H2O + NADP+ in the peroxisome. Hydroxysteroid (17-Beta) Dehydrogenase 4 (EC 3.10.1.1), encoded by HSD17B4.
- 25(S)THCA-CoA + O2 -> 3alpha,7alpha,12alpha-trihydroxy-5beta-cholest-24-enoyl-CoA + H2O2 in the peroxisome. MAR01639 (EC 1.3.3.6, 1.17.99.-), encoded by ACOX3 or ACOX1. PMID 11356170, 8943006. Closed in the default model.
- 25(R)THCA-CoA -> 25(S)THCA-CoA in the mitochondria. MAR01635 (EC 5.1.99.4), encoded by AMACR. PMID 11864182, 11060344, 10709654, 11060344, 11060344.
- 25(S)THCA-CoA + O2 -> 3alpha,7alpha,12alpha-trihydroxy-5beta-cholest-24-enoyl-CoA + H2O2 in the mitochondria. MAR01637 (EC 1.3.3.6, 1.17.99.-), encoded by ACOX3 or ACOX1. PMID 10709654.
- 3alpha,7alpha,12alpha-trihydroxy-5beta-24-oxocholestanoyl-CoA + CoA -> choloyl-CoA + propanoyl-CoA in the mitochondria. MAR01653 (EC 2.3.1.176, 2.3.1.16), encoded by ACAA1 or SCP2 or MYO5B. PMID 1121274, 11356164, 6378901.
- choloyl-CoA + H2O -> cholate + CoA + H+ in the mitochondria. MAR01662 (EC 3.1.2.27), encoded by ACOT8. PMID 11454857, 10944470, 10817395, 11673457.
- H2O + propanoyl-CoA -> CoA + H+ + propanoate in the mitochondria. MAR03799 (EC 3.1.2.2), encoded by ACOT7 or ACOT2 or BAAT or ACOT4 or ACOT1 or ACOT6. PMID 11013297, 11013297. Closed in the default model.
- ATP [cytosol] + choloyl-CoA [cytosol] + H2O [cytosol] -> ADP [cytosol] + choloyl-CoA [peroxisome] + H+ [cytosol] + Pi [cytosol]. MAR01659, encoded by IDH3G or PDZD4 or ABCD1 or SLC6A8 or PNCK or DUSP9 or SSR4 or SRPK3 or BCAP31 or PLXNB3 or L1CAM. PMID 18619829. Closed in the default model.
- choloyl-CoA + H2O -> cholate + CoA + H+ in the cytosol. MAR01660 (EC 3.1.2.27), encoded by ACOT8. PMID 10884298. Closed in the default model.
- cholate + H2O + NADP+ -> 3alpha,12alpha-dihydroxy-5beta-cholanate + H+ + NADPH + O2 in the cytosol. MAR01830 (EC 1.14.13.17), encoded by CYP7A1. PMID 12393855, 11344576.
- 3alpha,12alpha-dihydroxy-5beta-cholanate + ATP + CoA <-> AMP + deoxycholoyl-CoA + PPi in the cytosol. MAR01832 (EC 6.2.1.7), encoded by SLC27A5 or SLC27A2. PMID 6639941.
- CoA + H+ + taurodeoxycholate <-> deoxycholoyl-CoA + taurine in the cytosol. MAR01835 (EC 2.3.1.65), encoded by BAAT. PMID 11980911, 11980911, 10884298.
- deoxycholoyl-CoA + glycine -> CoA + glycodeoxycholate in the cytosol. MAR10069, no gene assigned. Closed in the default model.
- glycodeoxycholate + PAPS -> H+ + PAP + Glycodeoxycholic acid 3-sulfate in the cytosol. Glycodeoxycholic acid sulfotransferase (EC 2.8.2.14), encoded by SULT2A1. PMID 16949895, 19131563, 25210150. Closed in the default model.
- PAPS + taurolithocholate <-> H+ + PAP + sulfotaurolithocholate in the cytosol. MAR01843 (EC 2.8.2.14), encoded by SULT2A1.
- choloyl-CoA + taurine -> CoA + taurocholate in the cytosol. MAR01668 (EC 2.3.1.65), encoded by BAAT. PMID 10884298, 12239217, 12543708, 15026425, 3741411, 6884990.
- PAPS + taurocholate -> H+ + PAP + Taurocholic acid 3-sulfate in the cytosol. Taurocholic acid sulfotransferase (EC 2.8.2.14), encoded by SULT2A1. PMID 16949895, 19131563, 25210150. Closed in the default model.
- chenodeoxycholoyl-CoA + taurine -> CoA + taurochenodeoxycholate in the cytosol. MAR01723 (EC 2.3.1.65), encoded by BAAT. PMID 12810727, 6884990.
- NADPH + O2 + taurochenodeoxycholate -> H2O + NADP+ + Taurohyocholic acid; N-(3alpha,6alpha,7alpha-Trihydroxy-5beta-cholan-24-oyl)taurine in the cytosol. Taurochenodeoxycholic acid 6alpha-hydroxylase (EC 1.14.13.97), encoded by CYP3A4. PMID 10216279, 17263554. Closed in the default model.
- PAPS + taurochenodeoxycholate -> H+ + PAP + Taurochenodeoxycholic acid 3-sulfate in the cytosol. Taurochenodeoxycholic acid sulfotransferase (EC 2.8.2.14), encoded by SULT2A1. PMID 16949895, 19131563, 25210150. Closed in the default model.
- AMP + H+ + PPi + taurolithocholate <-> ATP + lithocholate + taurine in the cytosol. MAR01841 (EC 6.2.1.-, 2.3.1.65), encoded by BAAT. PMID 11980911, 11980911.
- 2 H+ + lithocholate + NADPH + O2 -> H2O + hyodeoxycholate + NADP+ in the cytosol. MAR01838 (EC 1.14.13.97), encoded by CYP3A4. Closed in the default model.
- hyodeoxycholate + UDP-glucuronate -> H+ + UDP + Hyodeoxycholic acid-24glucuronide, HDCA-24G in the cytosol. UDP-Glucuronosyltransferase (UGT) cytosolic (hyodeoxycholic acid) (EC 2.4.1.17), encoded by UGT2A3 or UGT2A1 or UGT1A3. PMID 10529008, 8244999, 21995321, 23756265. Closed in the default model.
- hyodeoxycholate + UDP-glucuronate -> H+ + UDP + Hyodeoxycholic acid-6glucuronide, HDCA-6G in the cytosol. UDP-Glucuronosyltransferase (UGT) cytosolic (hyodeoxycholic acid) (EC 2.4.1.17), encoded by UGT2A3 or UGT2B4 or UGT2B7 or UGT2A1. PMID 10529008, 8244999, 23756265. Closed in the default model.
- ATP + CoA + hyodeoxycholate -> AMP + H+ + PPi + hyodeoxycholoyl-CoA in the cytosol. MAR10121 (EC 6.2.1.7), no gene assigned. Closed in the default model.
- H2O + hyodeoxycholoyl-CoA -> CoA + hyodeoxycholate in the cytosol. MAR10122, no gene assigned. Closed in the default model.
- taurine + hyodeoxycholoyl-CoA -> CoA + H+ + tauro-hyodeoxycholic acid in the cytosol. MAR10123, no gene assigned. Closed in the default model.
- glycine + hyodeoxycholoyl-CoA -> CoA + H+ + glycohyodeoxycholic acid in the cytosol. MAR10124, no gene assigned. Closed in the default model.
- H+ + lithocholate + NADPH + O2 -> 3alpha,12alpha-dihydroxy-5beta-cholanate + H2O + NADP+ in the cytosol. MAR01839 (EC 1.14.13.95), encoded by CYP8B1. PMID 11980911. Closed in the default model.
- 3alpha,12alpha-dihydroxy-5beta-cholanate + glycine + H+ -> glycodeoxycholate + H2O in the cytosol. MAR01834 (EC 3.5.1.24), no gene assigned. Closed in the default model.
- 3alpha,12alpha-dihydroxy-5beta-cholanate + H+ + NADPH + O2 -> 2 H2O + NADP+ + 3-dehydro-Deoxycholate in the cytosol. 3-dehydro-deoxycholic acid formation (EC 1.14.13.97), encoded by CYP3A4. PMID 15708356, 17263554. Closed in the default model.
- 3alpha,12alpha-dihydroxy-5beta-cholanate + UDP-glucuronate -> UDP + Deoxycholic acid-24glucuronide, CDA-24G in the cytosol. UDP-Glucuronosyltransferase (UGT) cytosolic (deoxycholic acid) (EC 2.4.1.17), encoded by UGT2B7 or UGT2A1. PMID 23756265, 21995321. Closed in the default model.
- 3alpha,12alpha-dihydroxy-5beta-cholanate + UDP-glucuronate -> UDP + Deoxycholic acid-3glucuronide, CDA-3G in the cytosol. UDP-Glucuronosyltransferase (UGT) cytosolic (deoxycholic acid) (EC 2.4.1.17), encoded by UGT2B7 or UGT2A1. PMID 23756265, 21995321. Closed in the default model.
- 3alpha,12alpha-dihydroxy-5beta-cholanate + PAPS -> H+ + PAP + Deoxycholic acid 3-sulfate in the cytosol. Deoxycholic acid sulfotransferase (EC 2.8.2.14), encoded by SULT2A1. PMID 16949895, 19131563, 25210150. Closed in the default model.
- AMP + glycolithocholate + H+ + PPi <-> ATP + glycine + lithocholate in the cytosol. MAR01844 (EC 6.2.1.-, 2.3.1.65), encoded by BAAT. PMID 11980911, 11980911.
- choloyl-CoA + glycine -> CoA + glycocholate in the cytosol. MAR01670 (EC 2.3.1.65), encoded by BAAT. PMID 10884298, 12239217, 12543708, 15026425, 3741411, 6884990.
- glycocholate + PAPS -> H+ + PAP + Glycocholic acid 3-sulfate in the cytosol. Glycocholic acid sulfotransferase (EC 2.8.2.14), encoded by SULT2A1. PMID 16949895, 19131563, 25210150. Closed in the default model.
- chenodeoxycholoyl-CoA + glycine -> CoA + glycochenodeoxycholate in the cytosol. MAR01722 (EC 2.3.1.65), encoded by BAAT. PMID 12810727, 6884990. Closed in the default model.
- glycochenodeoxycholate + PAPS -> H+ + PAP + Glycochenodeoxycholic acid 3-sulfate in the cytosol. Glycochenodeoxycholic acid sulfotransferase (EC 2.8.2.14), encoded by SULT2A1. PMID 16949895, 19131563, 25210150. Closed in the default model.
- glycine + Ursodeoxycholyl Coenzyme A -> CoA + glycoursodeoxycholate in the cytosol. Formation of Glycoursodeoxycholate, encoded by BAAT. PMID 11344576, 6631218.
- ATP [cytosol] + glycoursodeoxycholate [cytosol] + H2O [cytosol] -> ADP [cytosol] + glycoursodeoxycholate [extracellular] + H+ [cytosol] + Pi [cytosol]. Transport of Bile Acid, Glycoursodeoxycholate, Active Transport, encoded by ABCB11 or ABCC3 or ABCC11. PMID 19498215. Closed in the default model.
- glycoursodeoxycholate + PAPS -> H+ + PAP + Glycoursodeoxycholic acid 3-sulfate in the cytosol. Glycoursodeoxycholic acid sulfotransferase (EC 2.8.2.14), encoded by SULT2A1. PMID 16949895, 19131563, 25210150. Closed in the default model.
- glycine + hyocholoyl-CoA -> CoA + H+ + glycohyocholic acid in the cytosol. MAR10108, no gene assigned. PMID 12810727, 6884990. Closed in the default model.
- glycine + dehydrocholoyl-CoA -> CoA + H+ + glycodehydrocholic acid in the cytosol. MAR10114, no gene assigned. PMID 12810727, 6884990. Closed in the default model.
- glycine + ursodeoxycholoyl-CoA -> CoA + glycoursodeoxycholate in the cytosol. MAR10131, no gene assigned. Closed in the default model.
- H+ + lithocholate + NADPH + O2 -> 2 H2O + NADP+ + 3-dehydro-Lithocholate in the cytosol. 3-dehydro-lithocholic acid formation (EC 1.14.13.97), encoded by CYP3A4. PMID 15708356, 17263554. Closed in the default model.
- lithocholate + UDP-glucuronate -> UDP + Lithocholic acid-24glucuronide, CDCA-24G in the cytosol. UDP-Glucuronosyltransferase (UGT) cytosolic (lithocholic acid) (EC 2.4.1.17), encoded by UGT2A3 or UGT2B7 or UGT2A1 or UGT1A3. PMID 17058234, 23756265, 25210150. Closed in the default model.
- lithocholate + UDP-glucuronate -> UDP + Lithocholic acid-3glucuronide, CDCA-3G in the cytosol. UDP-Glucuronosyltransferase (UGT) cytosolic (lithocholic acid) (EC 2.4.1.17), encoded by UGT2A3 or UGT2B7 or UGT2A1. PMID 17058234, 23756265, 25210150, 16749861, 10529008, 21995321. Closed in the default model.
- lithocholate + PAPS -> H+ + PAP + Lithocholic acid 3-sulfate in the cytosol. Lithocholic acid sulfotransferase (EC 2.8.2.14), encoded by SULT2A1. PMID 16949895, 19131563, 25210150. Closed in the default model.
- taurine + Ursodeoxycholyl Coenzyme A -> CoA + tauroursodeoxycholate in the cytosol. Formation of Tauroursodeoxycholate, encoded by BAAT. PMID 11344576, 6631218.
- ATP [cytosol] + H2O [cytosol] + tauroursodeoxycholate [cytosol] -> ADP [cytosol] + H+ [cytosol] + Pi [cytosol] + tauroursodeoxycholate [extracellular]. Transport of Bile Acid, Tauroursodeoxycholate, Active Transport, encoded by ABCB11 or ABCC3 or ABCC11. PMID 19498215. Closed in the default model.
- PAPS + tauroursodeoxycholate -> H+ + PAP + Tauroursodeoxycholic acid 3-sulfate in the cytosol. Tauroursodeoxycholic acid sulfotransferase (EC 2.8.2.14), encoded by SULT2A1. PMID 16949895, 19131563, 25210150. Closed in the default model.
- taurine + omega-muricholoyl-CoA -> CoA + H+ + tauro-omega-muricholic acid in the cytosol. MAR10099, no gene assigned. PMID 12810727, 6884990. Closed in the default model.
- taurine + hyocholoyl-CoA -> CoA + H+ + taurohyocholic acid in the cytosol. MAR10107, no gene assigned. PMID 12810727, 6884990. Closed in the default model.
- taurine + dehydrocholoyl-CoA -> CoA + H+ + taurodehydrocholic acid in the cytosol. MAR10113, no gene assigned. PMID 12810727, 6884990. Closed in the default model.
- taurine + ursodeoxycholoyl-CoA -> CoA + tauroursodeoxycholate in the cytosol. MAR10130, no gene assigned. Closed in the default model.
- cholate + H+ + NADPH + O2 -> 2 H2O + NADP+ + 3-Dehydrocholic acid; 3oxo-7alpha,12alpha-Dihydroxy-5beta-cholan-24-oic acid in the cytosol. 3-dehydrocholic acid formation (EC 1.14.13.97), encoded by CYP3A4. PMID 15708356, 17263554. Closed in the default model.
- cholate + UDP-glucuronate -> UDP + Cholic acid-24glucuronide, CA-24G in the cytosol. UDP-Glucuronosyltransferase (UGT) cytosolic (cholic acid) (EC 2.4.1.17), encoded by UGT2A1. PMID 10529008, 8244999, 21995321, 23756265. Closed in the default model.
- cholate + PAPS -> H+ + PAP + Cholic acid 3-sulfate in the cytosol. Cholic acid sulfotransferase (EC 2.8.2.14), encoded by SULT2A1. PMID 16949895, 19131563, 25210150. Closed in the default model.
- 7alpha-hydroxycholest-4-en-3-one + H+ + NADPH -> 7alpha-hydroxy-5beta-cholestan-3-one + NADP+ in the cytosol. MAR01673 (EC 1.3.1.3, 1.3.99.6), encoded by AKR1D1. PMID 7508385. Closed in the default model.
- 7alpha-hydroxy-5beta-cholestan-3-one + H+ + NADPH -> 5beta-cholestane-3alpha,7alpha-diol + NADP+ in the cytosol. MAR01676 (EC 1.1.1.213, 1.1.1.50), encoded by AKR1C2 or AKR1C1 or AKR1C3 or AKR1C4. PMID 1554355, 1591235, 3459552. Closed in the default model.
- 5beta-cholestane-3alpha,7alpha-diol + H+ + NADPH + O2 -> 5beta-cholestane-3alpha,7alpha,26-triol + H2O + NADP+ in the cytosol. MAR01681 (EC 1.14.13.15), encoded by CYP27A1. PMID 1708392, 2019602, 9660774. Closed in the default model.
- 5beta-cholestane-3alpha,7alpha-diol + H+ + NADPH + O2 -> H2O + NADP+ + 5beta-cholestane-3alpha,7alpha,27-triol in the cytosol. RE1826C (EC 1.1.1.1), no gene assigned. PMID 11454857. Closed in the default model.
- NAD+ + 5beta-cholestane-3alpha,7alpha,27-triol -> 3alpha,7alpha-dihydroxy-5beta-cholestan-26-al + H+ + NADH in the cytosol. RE1804C (EC 1.5.3.11), no gene assigned. PMID 9660774. Closed in the default model.
- 3alpha,7alpha-dihydroxy-5beta-cholestan-26-al + H+ + NADH -> 5beta-cholestane-3alpha,7alpha,26-triol + NAD+ in the cytosol. MAR01684 (EC 1.1.1.1), encoded by ADHFE1 or ADH6 or ADH1A or ADH7 or ADH1B or ADH5 or ADH4 or ADH1C. PMID 5487878, 6338006, 6379302. Closed in the default model.
- 3alpha,7alpha-dihydroxy-5beta-cholestan-26-al + H2O + NAD+ -> 3alpha,7alpha-dihydroxy-5beta-cholestanate + 2 H+ + NADH in the cytosol. MAR01692 (EC 1.2.1.3), encoded by ALDH3A2 or ALDH2 or ALDH1B1 or ALDH9A1 or ALDH7A1. PMID 11182138, 8155713, 9538213. Closed in the default model.
- 3alpha,7alpha-dihydroxy-5beta-cholestanate + ATP + CoA -> 25(R)DHCA-CoA + AMP + PPi in the cytosol. MAR01697 (EC 6.2.1.28, 6.2.1.7), encoded by SLC27A5 or SLC27A2. PMID 10479480, 10749848, 11980911.
- 25(R)DHCA-CoA + CoA + O2 -> chenodeoxycholoyl-CoA + H2O + propanoyl-CoA in the cytosol. Propionyl Coenzyme A C2-Trimethyltridecanoyltransferase (EC 2.3.1.154), no gene assigned. PMID 10706581. Closed in the default model.
- chenodeoxycholoyl-CoA + H2O -> chenodiol + CoA + H+ in the cytosol. MAR01718 (EC 3.1.2.2), encoded by ACOT7 or ACOT2 or BAAT or ACOT4 or ACOT1 or ACOT6. PMID 11673457, 11454857, 10944470, 10817395. Closed in the default model.
- AMP + chenodeoxycholoyl-CoA + PPi <-> ATP + chenodiol + CoA in the cytosol. MAR01726 (EC 6.2.1.7), encoded by SLC27A5 or SLC27A2. PMID 10749848, 10884298, 15026425, 438652, 6173037.
- chenodiol + PAPS -> H+ + PAP + sulfochenodeoxycholate in the cytosol. MAR01729 (EC 2.8.2.14), encoded by SULT2A1.
- H2O + sulfochenodeoxycholate -> chenodiol + H+ + sulfate in the cytosol. MAR01730 (EC 3.1.6.2), encoded by STS. PMID 1606923, 10049998. Closed in the default model.
- 3alpha,7alpha-dihydroxy-5beta-cholestan-26-al + H2O + NADP+ -> 3alpha,7alpha-dihydroxy-5beta-cholestanate + 2 H+ + NADPH in the cytosol. RE1807C (EC 5.3.3.8), no gene assigned. PMID 9660774. Closed in the default model.
- 7alpha-hydroxy-5beta-cholestan-3-one + H+ + NADH -> 5beta-cholestane-3alpha,7alpha-diol + NAD+ in the cytosol. MAR01678 (EC 1.1.1.50), encoded by AKR1C4. PMID 1554355, 1591235, 3459552. Closed in the default model.
- 5beta-cholestane-3alpha,7alpha-diol + H+ + NADPH + O2 -> 5beta-cholestane-3alpha,7alpha,26-triol + H2O + NADP+ in the mitochondria. MAR01682 (EC 1.14.13.15), encoded by CYP27A1. PMID 1708392, 2019602, 9660774. Closed in the default model.